# Nucleotide metabolism - Desulfitobacterium hafniense DCB-2
KEGG pathway dhd01232
Organism: Desulfitobacterium hafniense DCB-2 (Prokaryotes > Bacteria > Clostridia > Desulfitobacterium)
Genes are placed on KEGG's reference pathway by orthology. The organism may not use every step.
Class: Pathway map

[Guanine ribonucleotide biosynthesis, IMP => GDP,GTP (module M00050, complete in this genome)]
1) IMP => Xanthosine 5'-phosphate. IMP + NAD+ + H2O <=> Xanthosine 5'-phosphate + NADH + H+ (R01130, EC 1.1.1.205). Catalysed by IMP dehydrogenase: Dhaf_3214.
2) Xanthosine 5'-phosphate => GMP. ATP + Xanthosine 5'-phosphate + Ammonia <=> AMP + Diphosphate + GMP (R01230, EC 6.3.5.2). Catalysed by GMP synthase (glutamine-hydrolysing): Dhaf_1438. Alternatively: ATP + Xanthosine 5'-phosphate + L-Glutamine + H2O <=> AMP + Diphosphate + GMP + L-Glutamate (R01231, EC 6.3.5.2). Catalysed by GMP synthase (glutamine-hydrolysing): Dhaf_1438.
3) GMP <=> GDP. ATP + GMP <=> ADP + GDP (R00332, EC 2.7.4.8). Catalysed by guanylate kinase: Dhaf_3894.
4) GDP <=> GTP. ATP + GDP <=> ADP + GTP (R00330, EC 2.7.4.6). Catalysed by nucleoside-diphosphate kinase: Dhaf_0146.

[Pyrimidine ribonucleotide biosynthesis, UMP => UDP/UTP,CDP/CTP (module M00052, complete in this genome)]
1) UMP <=> UDP. ATP + UMP <=> ADP + UDP (R00158, EC 2.7.4.22). Catalysed by uridylate kinase: Dhaf_3707.
2) UDP <=> UTP. ATP + UDP <=> ADP + UTP (R00156, EC 2.7.4.6). Catalysed by nucleoside-diphosphate kinase: Dhaf_0146.
3) UTP => CTP. ATP + UTP + Ammonia <=> ADP + Orthophosphate + CTP (R00571, EC 6.3.4.2). Catalysed by CTP synthase: Dhaf_4844. Alternatively: ATP + UTP + L-Glutamine + H2O <=> ADP + Orthophosphate + CTP + L-Glutamate (R00573, EC 6.3.4.2). Catalysed by CTP synthase: Dhaf_4844.
4) CTP <=> CDP. ATP + CDP <=> ADP + CTP (R00570, EC 2.7.4.6). Catalysed by nucleoside-diphosphate kinase: Dhaf_0146.

[Adenine ribonucleotide biosynthesis, IMP => ADP,ATP (module M00049, complete in this genome)]
1) IMP => N6-(1,2-Dicarboxyethyl)-AMP. GTP + IMP + L-Aspartate <=> GDP + Orthophosphate + N6-(1,2-Dicarboxyethyl)-AMP (R01135, EC 6.3.4.4). Catalysed by adenylosuccinate synthase: Dhaf_4927.
2) N6-(1,2-Dicarboxyethyl)-AMP => AMP. N6-(1,2-Dicarboxyethyl)-AMP <=> Fumarate + AMP (R01083, EC 4.3.2.2). Catalysed by adenylosuccinate lyase: Dhaf_1473, Dhaf_4928.
3) AMP <=> ADP. ATP + AMP <=> 2 ADP (R00127, EC 2.7.4.3). Catalysed by adenylate kinase: Dhaf_0443.
4) ADP <=> ATP. ATP + NDP <=> ADP + Nucleoside triphosphate (R00331, EC 2.7.4.6). Catalysed by nucleoside-diphosphate kinase: Dhaf_0146.

[Deoxyribonucleotide biosynthesis, ADP/GDP/CDP/UDP => dATP/dGTP/dCTP/dUTP (module M00053, partly present)]
1) ADP => dADP. dADP + Thioredoxin disulfide + H2O <=> Thioredoxin + ADP (R02017, EC 1.17.4.1). Catalysed by ribonucleoside-diphosphate reductase alpha chain: Dhaf_0267.
2) dADP <=> dATP. ATP + dADP <=> ADP + dATP (R01137, EC 2.7.4.6). Catalysed by nucleoside-diphosphate kinase: Dhaf_0146.
3) New starting compound: GDP => dGDP. dGDP + Thioredoxin disulfide + H2O <=> GDP + Thioredoxin (R02019, EC 1.17.4.1). Catalysed by ribonucleoside-diphosphate reductase alpha chain: Dhaf_0267.
4) dGDP <=> dGTP. ATP + dGDP <=> ADP + dGTP (R01857, EC 2.7.4.6). Catalysed by nucleoside-diphosphate kinase: Dhaf_0146.
5) New starting compound: CDP => dCDP. dCDP + Thioredoxin disulfide + H2O <=> Thioredoxin + CDP (R02024, EC 1.17.4.1). Catalysed by ribonucleoside-diphosphate reductase alpha chain: Dhaf_0267.
6) dCDP <=> dCTP. ATP + dCDP <=> ADP + dCTP (R02326, EC 2.7.4.6). Catalysed by nucleoside-diphosphate kinase: Dhaf_0146.
7) New starting compound: UDP <=> dUDP. dUDP + Thioredoxin disulfide + H2O <=> Thioredoxin + UDP (R02018, EC 1.17.4.1). Catalysed by ribonucleoside-diphosphate reductase alpha chain: Dhaf_0267.
8) dUDP <=> dUTP. ATP + dUDP <=> ADP + dUTP (R02331, EC 2.7.4.6). Catalysed by nucleoside-diphosphate kinase: Dhaf_0146.

[Pyrimidine deoxyribonucleotide biosynthesis, UDP => dTTP (module M00938, partly present)]
1) UDP <=> dUDP. Reaction R02018 (Dhaf_0267), as in step 7 of module M00053.
2) dUDP <=> dUTP. Reaction R02331 (Dhaf_0146), as in step 8 of module M00053.
3) dUTP => dUMP. dUTP + H2O <=> dUMP + Diphosphate (R02100, EC 3.6.1.23). Catalysed by dUTP diphosphatase: Dhaf_3666.
4) dUMP => dTMP. 5,10-Methylenetetrahydrofolate + dUMP + NADPH + H+ <=> Tetrahydrofolate + dTMP + NADP+ (R06613, EC 2.1.1.148). Catalysed by thymidylate synthase (FAD): Dhaf_0400.
5) dTMP => dTDP. ATP + dTMP <=> ADP + dTDP (R02094, EC 2.7.4.9). Catalysed by dTMP kinase: Dhaf_3015.
6) dTDP <=> dTTP. ATP + dTDP <=> ADP + dTTP (R02093, EC 2.7.4.6). Catalysed by nucleoside-diphosphate kinase: Dhaf_0146.

[Adenine ribonucleotide degradation, AMP => Urate (module M00958, partly present)]
1) AMP => IMP. Reaction R00181. No gene is listed for this step.
2) IMP => Inosine. IMP + H2O <=> Inosine + Orthophosphate (R01126, EC 3.1.3.5). Catalysed by 5'/3'-nucleotidase: Dhaf_2978.
3) From the substrate of step 1: AMP => Adenosine. AMP + H2O <=> Adenosine + Orthophosphate (R00183, EC 3.1.3.5). Catalysed by 5'/3'-nucleotidase: Dhaf_2978.
4) Adenosine => Inosine. Adenosine + H2O <=> Inosine + Ammonia (R01560, EC 3.5.4.4). Catalysed by purine-nucleoside/S-methyl-5'-thioadenosine phosphorylase / adenosine deaminase: Dhaf_4051.
5) Inosine <=> Hypoxanthine. Inosine + Orthophosphate <=> Hypoxanthine + alpha-D-Ribose 1-phosphate (R01863, EC 2.4.2.1). Catalysed by purine-nucleoside phosphorylase: Dhaf_3448; purine-nucleoside/S-methyl-5'-thioadenosine phosphorylase / adenosine deaminase: Dhaf_4051.
6) Hypoxanthine => Xanthine. Reaction R01768 or R01769. No gene is listed for this step.
7) Xanthine => Urate. Reaction R02103 or R02107. No gene is listed for this step.

[Guanine ribonucleotide degradation, GMP => Urate (module M00959, partly present)]
1) GMP => Guanosine. GMP + H2O <=> Guanosine + Orthophosphate (R01227, EC 3.1.3.5). Catalysed by 5'/3'-nucleotidase: Dhaf_2978.
2) Guanosine <=> Guanine. Guanosine + Orthophosphate <=> Guanine + alpha-D-Ribose 1-phosphate (R02147, EC 2.4.2.1). Catalysed by purine-nucleoside phosphorylase: Dhaf_3448; purine-nucleoside/S-methyl-5'-thioadenosine phosphorylase / adenosine deaminase: Dhaf_4051.
3) Guanine => Xanthine. Reaction R01676. No gene is listed for this step.
4) Xanthine => Urate. Reaction R02103 or R02107. No gene is listed for this step.

[Further reactions]
- Adenine <=> AMP. AMP + Diphosphate <=> Adenine + 5-Phospho-alpha-D-ribose 1-diphosphate (R00190, EC 2.4.2.7). Catalysed by adenine phosphoribosyltransferase: Dhaf_3610.
- Adenine => Hypoxanthine. Adenine + H2O <=> Hypoxanthine + Ammonia (R01244, EC 3.5.4.2). Catalysed by adenine deaminase: Dhaf_1712.
- Hypoxanthine => IMP. IMP + Diphosphate <=> Hypoxanthine + 5-Phospho-alpha-D-ribose 1-diphosphate (R01132, EC 2.4.2.8). Catalysed by hypoxanthine phosphoribosyltransferase: Dhaf_1437.
- dGTP => Deoxyguanosine. dGTP + H2O <=> Deoxyguanosine + Triphosphate (R01856, EC 3.1.5.1). Catalysed by dGTPase: Dhaf_4219.
- dGMP => Deoxyguanosine. dGMP + H2O <=> Deoxyguanosine + Orthophosphate (R01968, EC 3.1.3.5). Catalysed by 5'/3'-nucleotidase: Dhaf_2978.
- Deoxyguanosine <=> Guanine. Deoxyguanosine + Orthophosphate <=> Guanine + 2-Deoxy-D-ribose 1-phosphate (R01969, EC 2.4.2.1). Catalysed by purine-nucleoside phosphorylase: Dhaf_3448.
- Guanine => GMP. GMP + Diphosphate <=> Guanine + 5-Phospho-alpha-D-ribose 1-diphosphate (R01229, EC 2.4.2.8). Catalysed by hypoxanthine phosphoribosyltransferase: Dhaf_1437.
- dGMP <=> dGDP. ATP + dGMP <=> ADP + dGDP (R02090, EC 2.7.4.8). Catalysed by guanylate kinase: Dhaf_3894.
- Uracil => UMP. UMP + Diphosphate <=> Uracil + 5-Phospho-alpha-D-ribose 1-diphosphate (R00966, EC 2.4.2.9). Catalysed by uracil phosphoribosyltransferase: Dhaf_4825; pyrimidine operon attenuation protein / uracil phosphoribosyltransferase: Dhaf_4020.
- UMP => Uridine. UMP + H2O <=> Uridine + Orthophosphate (R00963, EC 3.1.3.5). Catalysed by 5'/3'-nucleotidase: Dhaf_2978.
- Uridine => UMP. ATP + Uridine <=> ADP + UMP (R00964, EC 2.7.1.48). Catalysed by uridine kinase: Dhaf_3054.
- Uridine => UMP. GTP + Uridine <=> GDP + UMP (R00968, EC 2.7.1.48). Catalysed by uridine kinase: Dhaf_3054.
- Uridine <=> Uracil. Uridine + Orthophosphate <=> Uracil + alpha-D-Ribose 1-phosphate (R01876, EC 2.4.2.2). Catalysed by pyrimidine-nucleoside phosphorylase: Dhaf_3447.
- CMP => Cytidine. CMP + H2O <=> Cytidine + Orthophosphate (R00511, EC 3.1.3.5). Catalysed by 5'/3'-nucleotidase: Dhaf_2978.
- Cytidine => CMP. ATP + Cytidine <=> ADP + CMP (R00513, EC 2.7.1.48). Catalysed by uridine kinase: Dhaf_3054.
- CMP <=> CDP. ATP + CMP <=> ADP + CDP (R00512, EC 2.7.4.25). Catalysed by CMP/dCMP kinase: Dhaf_3387.
- Cytidine => CMP. GTP + Cytidine <=> GDP + CMP (R00517, EC 2.7.1.48). Catalysed by uridine kinase: Dhaf_3054.
- Cytidine => Uridine. Cytidine + H2O <=> Uridine + Ammonia (R01878, EC 3.5.4.5). Catalysed by cytidine deaminase: Dhaf_4276.
- Cytidine <=> Cytosine. Cytidine + Orthophosphate <=> Cytosine + alpha-D-Ribose 1-phosphate (R02296, EC 2.4.2.2). Catalysed by pyrimidine-nucleoside phosphorylase: Dhaf_3447.
- dCMP => dUMP. dCMP + H2O <=> dUMP + Ammonia (R01663, EC 3.5.4.12). Catalysed by dCMP deaminase: Dhaf_4824.
- dUMP => dUDP. ATP + dUMP <=> ADP + dUDP (R02098, EC 2.7.4.9). Catalysed by dTMP kinase: Dhaf_3015.
- dUMP => Deoxyuridine. dUMP + H2O <=> Deoxyuridine + Orthophosphate (R02102, EC 3.1.3.5). Catalysed by 5'/3'-nucleotidase: Dhaf_2978.
- dCMP => Deoxycytidine. dCMP + H2O <=> Deoxycytidine + Orthophosphate (R01664, EC 3.1.3.5). Catalysed by 5'/3'-nucleotidase: Dhaf_2978.
- dCMP <=> dCDP. ATP + dCMP <=> ADP + dCDP (R01665, EC 2.7.4.25). Catalysed by CMP/dCMP kinase: Dhaf_3387.
- Deoxycytidine => Deoxyuridine. Deoxycytidine + H2O <=> Deoxyuridine + Ammonia (R02485, EC 3.5.4.5). Catalysed by cytidine deaminase: Dhaf_4276.
- dTMP => Thymidine. dTMP + H2O <=> Thymidine + Orthophosphate (R01569, EC 3.1.3.5). Catalysed by 5'/3'-nucleotidase: Dhaf_2978.
- Thymidine <=> Thymine. Thymidine + Orthophosphate <=> Thymine + 2-Deoxy-D-ribose 1-phosphate (R01570, EC 2.4.2.2). Catalysed by pyrimidine-nucleoside phosphorylase: Dhaf_3447.
- dTTP => dTMP. dTTP + H2O <=> dTMP + Diphosphate (R11323, EC 3.6.1.-). Catalysed by nucleoside triphosphate pyrophosphatase: Dhaf_4353.
- Adenosine <=> Adenine. Adenosine + Orthophosphate <=> Adenine + alpha-D-Ribose 1-phosphate (R01561, EC 2.4.2.1). Catalysed by purine-nucleoside phosphorylase: Dhaf_3448; purine-nucleoside/S-methyl-5'-thioadenosine phosphorylase / adenosine deaminase: Dhaf_4051.
- Xanthine => Xanthosine 5'-phosphate. Xanthosine 5'-phosphate + Diphosphate <=> Xanthine + 5-Phospho-alpha-D-ribose 1-diphosphate (R02142, EC 2.4.2.8). Catalysed by hypoxanthine phosphoribosyltransferase: Dhaf_1437.
- Xanthosine 5'-phosphate => Xanthosine. Xanthosine 5'-phosphate + H2O <=> Xanthosine + Orthophosphate (R02719, EC 3.1.3.5). Catalysed by 5'/3'-nucleotidase: Dhaf_2978.
- Xanthosine <=> Xanthine. Xanthosine + Orthophosphate <=> Xanthine + alpha-D-Ribose 1-phosphate (R02297, EC 2.4.2.1). Catalysed by purine-nucleoside phosphorylase: Dhaf_3448.
- ATP => ADP. ATP + H2O <=> ADP + Orthophosphate (R00086, EC 3.6.1.15). Catalysed by nucleoside-triphosphatase: Dhaf_4258.
- ATP => dATP. ATP + Formate <=> dATP + CO2 + H2O (R11634, EC 1.1.98.6). Catalysed by ribonucleoside-triphosphate reductase (formate): Dhaf_0351.
- GTP => dGTP. GTP + Formate <=> dGTP + CO2 + H2O (R11633, EC 1.1.98.6). Catalysed by ribonucleoside-triphosphate reductase (formate): Dhaf_0351.
- UTP => UMP. UTP + H2O <=> UMP + Diphosphate (R00662, EC 3.6.1.-). Catalysed by nucleoside triphosphate pyrophosphatase: Dhaf_4353.
- UTP => dUTP. UTP + Formate <=> dUTP + CO2 + H2O (R11635, EC 1.1.98.6). Catalysed by ribonucleoside-triphosphate reductase (formate): Dhaf_0351.
- CTP => CMP. CTP + H2O <=> CMP + Diphosphate (R00515, EC 3.6.1.-). Catalysed by nucleoside triphosphate pyrophosphatase: Dhaf_4353.
- CTP => dCTP. CTP + Formate <=> dCTP + CO2 + H2O (R11636, EC 1.1.98.6). Catalysed by ribonucleoside-triphosphate reductase (formate): Dhaf_0351.
- XTP => Xanthosine 5'-phosphate. XTP + H2O <=> Xanthosine 5'-phosphate + Diphosphate (R02720, EC 3.6.1.66). Catalysed by XTP/dITP diphosphohydrolase: Dhaf_4388.
- dIDP <=> dITP. ATP + dIDP <=> ADP + dITP (R03530, EC 2.7.4.6). Catalysed by nucleoside-diphosphate kinase: Dhaf_0146.
- dITP => 2'-Deoxyinosine 5'-phosphate. dITP + H2O <=> 2'-Deoxyinosine 5'-phosphate + Diphosphate (R03531, EC 3.6.1.66). Catalysed by XTP/dITP diphosphohydrolase: Dhaf_4388.
- 2'-Deoxyinosine 5'-phosphate => Deoxyinosine. 2'-Deoxyinosine 5'-phosphate + H2O <=> Deoxyinosine + Orthophosphate (R12958, EC 3.1.3.5). Catalysed by 5'/3'-nucleotidase: Dhaf_2978.
- Deoxyinosine <=> Hypoxanthine. Deoxyinosine + Orthophosphate <=> Hypoxanthine + 2-Deoxy-D-ribose 1-phosphate (R02748, EC 2.4.2.1). Catalysed by purine-nucleoside phosphorylase: Dhaf_3448.
- IDP <=> ITP. ATP + IDP <=> ADP + ITP (R00722, EC 2.7.4.6). Catalysed by nucleoside-diphosphate kinase: Dhaf_0146.
- dAMP <=> dADP. ATP + dAMP <=> ADP + dADP (R01547, EC 2.7.4.3). Catalysed by adenylate kinase: Dhaf_0443.
- dAMP => Deoxyadenosine. dAMP + H2O <=> Deoxyadenosine + Orthophosphate (R02088, EC 3.1.3.5). Catalysed by 5'/3'-nucleotidase: Dhaf_2978.
- Deoxyadenosine <=> Adenine. Deoxyadenosine + Orthophosphate <=> Adenine + 2-Deoxy-D-ribose 1-phosphate (R02557, EC 2.4.2.1). Catalysed by purine-nucleoside phosphorylase: Dhaf_3448.

[Modules complete in this genome]
- Adenine ribonucleotide biosynthesis, IMP => ADP,ATP (M00049)
- Guanine ribonucleotide biosynthesis, IMP => GDP,GTP (M00050)
- Pyrimidine ribonucleotide biosynthesis, UMP => UDP/UTP,CDP/CTP (M00052)
